Exchange and demand reactions in Anaerotruncus sp. G3(2012)
Subsystem of communityA_1235835_3_modelXA_742823_3_model (LuisSoares/MMinte), a genome-scale metabolic model of Anaerotruncus sp. G3(2012). It holds 122 reactions.

Boundary reactions, compartment u, both ways: Cys-Gly; H+; Cbl; Folate; Ca2+; L-alanylglycine; Phosphate; Sulfate; L-Methionine; Ala-Leu; GLUM; D-Alanine; ala-L-asp-L; L-Tryptophan; L-Leucine; Maltose; Salicin; chromate; gly-pro-L; N-Acetyl-D-glucosamine; hexanesulfonate; NH3; D-Glucose; Dulcose; D-Fructose; Uracil; Gly-Gln; L-Valine; Mg; L-Lysine; TRHL; Menaquinone 8; 5-Methylthioadenosine; ocdca; Sulfoacetate; Galactose; Putrescine; Fumarate; L-Methionine S-oxide; 2-Oxoglutarate; PAN; Riboflavin; D-Mannitol; L-Proline; gly-glu-L; D-Mannose; L-methionine R-oxide; ala-L-Thr-L; Cl-; Glycine; L-Tyrosine; Na+; Menaquinol 8; glycogen(n-1); L-Aspartate; methanesulfonate; Vitamin B12; 2-Demethylmenaquinol 8; gly-asn-L; Sucrose; Ornithine; Nitrate; Myristic acid; L-Phenylalanine; Palmitate; L-Asparagine; HYXN; gly-asp-L; Cd2+; D-Methionine; Citrate; CO2; Ursin; ethanesulfonate; Fe2+; Thyminose; 2-Demethylmenaquinone 8; Co2+; Ala-Gln; L-Glutamine; Heme; Zn2+; D-Ribose; Gly-Cys; Gly-Met; ala-L-glu-L; L-Isoleucine; MOPS; Thiamine phosphate; L-Glutamate; Xylose; Isethionate; Gly-Leu; Ferrichrome; O2; Pb; H2O; 4-5-dihydroxy-2-3-pentanedione; Mn2+; Gly-Tyr; Gly-Phe; butanesulfonate; L-Alanine; Taurine; met-L-ala-L; Succinate; L-Arginine; Hg2+; K+; L-Malate; Sorbitol; Biomass; L-Arabinose; L-Cysteate; Cu2+; Formate; Vitamin B12r; Ala-His; Glycerol-3-phosphate; PPi; Niacin; fe3.